A KEGG organism pathway
Organism: Flavobacterium indicum (Prokaryotes > Bacteria > Bacteroidota > Flavobacterium)
Derived from the reference map by orthology, which does not show that the pathway is active here.

## Reaction sequence 1
Step 1: Pyruvate => (S)-2-Acetolactate. (S)-2-Acetolactate + CO2 <=> 2 Pyruvate (R00226, EC 2.2.1.6). Catalysed by acetolactate synthase I/II/III large subunit: ilvB (KQS_05835); acetolactate synthase I/III small subunit: ilvH (KQS_05840).
Step 2: (S)-2-Acetolactate <=> 3-Hydroxy-3-methyl-2-oxobutanoic acid (R05071, EC 1.1.1.86). Catalysed by ketol-acid reductoisomerase: ilvC (KQS_05845).
Step 3: 3-Hydroxy-3-methyl-2-oxobutanoic acid => (R)-2,3-Dihydroxy-3-methylbutanoate. (R)-2,3-Dihydroxy-3-methylbutanoate + NADP+ <=> 3-Hydroxy-3-methyl-2-oxobutanoic acid + NADPH + H+ (R04440, EC 1.1.1.86). Catalysed by ketol-acid reductoisomerase: ilvC.
Alternative to steps 2-3: (S)-2-Acetolactate => (R)-2,3-Dihydroxy-3-methylbutanoate. (R)-2,3-Dihydroxy-3-methylbutanoate + NADP+ <=> (S)-2-Acetolactate + NADPH + H+ (R04439, EC 1.1.1.86). Catalysed by ketol-acid reductoisomerase: ilvC.
Step 4: (R)-2,3-Dihydroxy-3-methylbutanoate => 3-Methyl-2-oxobutanoic acid. (R)-2,3-Dihydroxy-3-methylbutanoate <=> 3-Methyl-2-oxobutanoic acid + H2O (R04441, EC 4.2.1.9). Catalysed by dihydroxy-acid dehydratase: ilvD (KQS_05830).
Step 5: 3-Methyl-2-oxobutanoic acid <=> L-Valine. L-Valine + 2-Oxoglutarate <=> 3-Methyl-2-oxobutanoic acid + L-Glutamate (R01214, EC 2.6.1.42). Catalysed by branched-chain amino acid aminotransferase: ilvE (KQS_05825), KQS_06180.
Step 6: New starting compound: 2-Oxobutanoate => (S)-2-Aceto-2-hydroxybutanoate. Pyruvate + 2-Oxobutanoate <=> (S)-2-Aceto-2-hydroxybutanoate + CO2 (R08648, EC 2.2.1.6). Catalysed by acetolactate synthase I/II/III large subunit: ilvB; acetolactate synthase I/III small subunit: ilvH.
Step 7: (S)-2-Aceto-2-hydroxybutanoate <=> (R)-3-Hydroxy-3-methyl-2-oxopentanoate (R05069, EC 1.1.1.86). Catalysed by ketol-acid reductoisomerase: ilvC.
Step 8: (R)-3-Hydroxy-3-methyl-2-oxopentanoate => (R)-2,3-Dihydroxy-3-methylpentanoate. (R)-2,3-Dihydroxy-3-methylpentanoate + NADP+ <=> (R)-3-Hydroxy-3-methyl-2-oxopentanoate + NADPH + H+ (R05068, EC 1.1.1.86). Catalysed by ketol-acid reductoisomerase: ilvC.
Step 9: (R)-2,3-Dihydroxy-3-methylpentanoate => (S)-3-Methyl-2-oxopentanoic acid. (R)-2,3-Dihydroxy-3-methylpentanoate <=> (S)-3-Methyl-2-oxopentanoic acid + H2O (R05070, EC 4.2.1.9). Catalysed by dihydroxy-acid dehydratase: ilvD.
Step 10: (S)-3-Methyl-2-oxopentanoic acid <=> L-Isoleucine. L-Isoleucine + 2-Oxoglutarate <=> (S)-3-Methyl-2-oxopentanoic acid + L-Glutamate (R02199, EC 2.6.1.42). Catalysed by branched-chain amino acid aminotransferase: ilvE, KQS_06180.

## Reaction sequence 2
Step 1: 5-Phospho-alpha-D-ribose 1-diphosphate => 1-(5-Phospho-D-ribosyl)-ATP. 1-(5-Phospho-D-ribosyl)-ATP + Diphosphate <=> ATP + 5-Phospho-alpha-D-ribose 1-diphosphate (R01071, EC 2.4.2.17). Catalysed by ATP phosphoribosyltransferase: hisG (KQS_06990).
Step 2: 1-(5-Phospho-D-ribosyl)-ATP => Phosphoribosyl-AMP. 1-(5-Phospho-D-ribosyl)-ATP + H2O <=> Phosphoribosyl-AMP + Diphosphate (R04035, EC 3.6.1.31). Catalysed by phosphoribosyl-AMP cyclohydrolase / phosphoribosyl-ATP pyrophosphohydrolase: hisIE (KQS_06955).
Step 3: Phosphoribosyl-AMP => 5-(5-Phospho-D-ribosylaminoformimino)-1-(5-phosphoribosyl)-imidazole-4-carboxamide. Phosphoribosyl-AMP + H2O <=> 5-(5-Phospho-D-ribosylaminoformimino)-1-(5-phosphoribosyl)-imidazole-4-carboxamide (R04037, EC 3.5.4.19). Catalysed by phosphoribosyl-AMP cyclohydrolase / phosphoribosyl-ATP pyrophosphohydrolase: hisIE.
Step 4: 5-(5-Phospho-D-ribosylaminoformimino)-1-(5-phosphoribosyl)-imidazole-4-carboxamide <=> N-(5'-Phospho-D-1'-ribulosylformimino)-5-amino-1-(5''-phospho-D-ribosyl)-4-imidazolecarboxamide (R04640, EC 5.3.1.16). Catalysed by phosphoribosylformimino-5-aminoimidazole carboxamide ribotide isomerase: hisA (KQS_06965).
Step 5: N-(5'-Phospho-D-1'-ribulosylformimino)-5-amino-1-(5''-phospho-D-ribosyl)-4-imidazolecarboxamide => D-erythro-1-(Imidazol-4-yl)glycerol 3-phosphate. N-(5'-Phospho-D-1'-ribulosylformimino)-5-amino-1-(5''-phospho-D-ribosyl)-4-imidazolecarboxamide + L-Glutamine <=> D-erythro-1-(Imidazol-4-yl)glycerol 3-phosphate + 1-(5'-Phosphoribosyl)-5-amino-4-imidazolecarboxamide + L-Glutamate (R04558, EC 4.3.2.10). Catalysed by imidazole glycerol-phosphate synthase subunit HisF: hisF (KQS_06960); imidazole glycerol-phosphate synthase subunit HisH: hisH (KQS_06970).
Step 6: D-erythro-1-(Imidazol-4-yl)glycerol 3-phosphate => 3-(Imidazol-4-yl)-2-oxopropyl phosphate. D-erythro-1-(Imidazol-4-yl)glycerol 3-phosphate <=> 3-(Imidazol-4-yl)-2-oxopropyl phosphate + H2O (R03457, EC 4.2.1.19). Catalysed by imidazoleglycerol-phosphate dehydratase / histidinol-phosphatase: hisB (KQS_06975).
Step 7: 3-(Imidazol-4-yl)-2-oxopropyl phosphate => L-Histidinol phosphate. L-Histidinol phosphate + 2-Oxoglutarate <=> 3-(Imidazol-4-yl)-2-oxopropyl phosphate + L-Glutamate (R03243, EC 2.6.1.9). Catalysed by histidinol-phosphate aminotransferase: hisC (KQS_06980).
Step 8: L-Histidinol phosphate => L-Histidinol. L-Histidinol phosphate + H2O <=> L-Histidinol + Orthophosphate (R03013, EC 3.1.3.15). Catalysed by imidazoleglycerol-phosphate dehydratase / histidinol-phosphatase: hisB.
Step 9: L-Histidinol => L-Histidinal. L-Histidinol + NAD+ <=> L-Histidinal + NADH + H+ (R03012, EC 1.1.1.23). Catalysed by histidinol dehydrogenase: hisD (KQS_06985).
Step 10: L-Histidinal => L-Histidine. L-Histidinal + H2O + NAD+ <=> L-Histidine + NADH + H+ (R01163, EC 1.1.1.23). Catalysed by histidinol dehydrogenase: hisD.

## Reaction sequence 3
Step 1: Chorismate => Anthranilate. Chorismate + Ammonia <=> Anthranilate + Pyruvate + H2O (R00985, EC 4.1.3.27). Catalysed by anthranilate synthase component I: trpE (KQS_07285); anthranilate synthase component II: pabA (KQS_07280). Alternatively: Chorismate + L-Glutamine <=> Anthranilate + Pyruvate + L-Glutamate (R00986, EC 4.1.3.27). Catalysed by anthranilate synthase component I: trpE; anthranilate synthase component II: pabA.
Step 2: Anthranilate => N-(5-Phospho-D-ribosyl)anthranilate. N-(5-Phospho-D-ribosyl)anthranilate + Diphosphate <=> Anthranilate + 5-Phospho-alpha-D-ribose 1-diphosphate (R01073, EC 2.4.2.18). Catalysed by anthranilate phosphoribosyltransferase: trpD (KQS_07275).
Step 3: N-(5-Phospho-D-ribosyl)anthranilate <=> 1-(2-Carboxyphenylamino)-1-deoxy-D-ribulose 5-phosphate (R03509, EC 5.3.1.24). Catalysed by phosphoribosylanthranilate isomerase: trpF (KQS_07265).
Step 4: 1-(2-Carboxyphenylamino)-1-deoxy-D-ribulose 5-phosphate => Indoleglycerol phosphate. 1-(2-Carboxyphenylamino)-1-deoxy-D-ribulose 5-phosphate <=> Indoleglycerol phosphate + CO2 + H2O (R03508, EC 4.1.1.48). Catalysed by indole-3-glycerol phosphate synthase: trpC (KQS_07270).
Step 5: Indoleglycerol phosphate => L-Tryptophan. L-Serine + Indoleglycerol phosphate <=> L-Tryptophan + D-Glyceraldehyde 3-phosphate + H2O (R02722, EC 4.2.1.20). Catalysed by tryptophan synthase alpha chain: trpA (KQS_07255); tryptophan synthase beta chain: trpB (KQS_07260).

## Reaction sequence 4
Step 1: Glycerone phosphate <=> D-Glyceraldehyde 3-phosphate. D-Glyceraldehyde 3-phosphate <=> Glycerone phosphate (R01015, EC 5.3.1.1). Catalysed by triosephosphate isomerase (TIM): tpiA (KQS_04050).
Step 2: D-Glyceraldehyde 3-phosphate <=> 3-Phospho-D-glyceroyl phosphate. D-Glyceraldehyde 3-phosphate + Orthophosphate + NAD+ <=> 3-Phospho-D-glyceroyl phosphate + NADH + H+ (R01061, EC 1.2.1.12). Catalysed by glyceraldehyde 3-phosphate dehydrogenase (phosphorylating): gapA3 (KQS_06660), gapA2 (KQS_10220), gapA1 (KQS_10655).
Step 3: 3-Phospho-D-glyceroyl phosphate <=> 3-Phospho-D-glycerate. ATP + 3-Phospho-D-glycerate <=> ADP + 3-Phospho-D-glyceroyl phosphate (R01512, EC 2.7.2.3). Catalysed by phosphoglycerate kinase: pgk (KQS_00115).
Step 4: 3-Phospho-D-glycerate <=> 2-Phospho-D-glycerate. 2-Phospho-D-glycerate <=> 3-Phospho-D-glycerate (R01518, EC 5.4.2.12). Catalysed by 2,3-bisphosphoglycerate-independent phosphoglycerate mutase: gpmI (KQS_11610).
Step 5: 2-Phospho-D-glycerate <=> Phosphoenolpyruvate. 2-Phospho-D-glycerate <=> Phosphoenolpyruvate + H2O (R00658, EC 4.2.1.11). Catalysed by enolase 1/2/3: eno (KQS_02955).
Step 6: Phosphoenolpyruvate => Pyruvate. ATP + Pyruvate <=> ADP + Phosphoenolpyruvate (R00200, EC 2.7.1.40). Catalysed by pyruvate kinase: pykA (KQS_13535).

## Reaction sequence 5
Step 1: D-Fructose 6-phosphate + D-Glyceraldehyde 3-phosphate <=> D-Erythrose 4-phosphate + D-Xylulose 5-phosphate (R01067, EC 2.2.1.1). Catalysed by transketolase: tktC (KQS_05255), tktA (KQS_05260).
Step 2: D-Erythrose 4-phosphate + D-Fructose 6-phosphate <=> Sedoheptulose 7-phosphate + D-Glyceraldehyde 3-phosphate. Sedoheptulose 7-phosphate + D-Glyceraldehyde 3-phosphate <=> D-Erythrose 4-phosphate + D-Fructose 6-phosphate (R08575, EC 2.2.1.2). Catalysed by transaldolase: tal (KQS_06110).
Step 3: Sedoheptulose 7-phosphate + D-Glyceraldehyde 3-phosphate <=> D-Ribose 5-phosphate + D-Xylulose 5-phosphate (R01641, EC 2.2.1.1). Catalysed by transketolase: tktC, tktA.
Step 4: D-Xylulose 5-phosphate <=> D-Ribulose 5-phosphate. D-Ribulose 5-phosphate <=> D-Xylulose 5-phosphate (R01529, EC 5.1.3.1). Catalysed by ribulose-phosphate 3-epimerase: rpe (KQS_11495).
Step 5: D-Ribulose 5-phosphate <=> D-Ribose 5-phosphate. D-Ribose 5-phosphate <=> D-Ribulose 5-phosphate (R01056, EC 5.3.1.6). Catalysed by ribose 5-phosphate isomerase B: rpiB (KQS_13940).

## Reaction sequence 6
Step 1: 3-Phospho-D-glycerate <=> 3-Phosphonooxypyruvate. 3-Phospho-D-glycerate + NAD+ <=> 3-Phosphonooxypyruvate + NADH + H+ (R01513, EC 1.1.1.95). Catalysed by D-3-phosphoglycerate dehydrogenase / 2-oxoglutarate reductase: serA (KQS_09185), KQS_12695.
Step 2: 3-Phosphonooxypyruvate <=> O-Phospho-L-serine. O-Phospho-L-serine + 2-Oxoglutarate <=> 3-Phosphonooxypyruvate + L-Glutamate (R04173, EC 2.6.1.52). Catalysed by phosphoserine aminotransferase: serC (KQS_09180).
Step 3: O-Phospho-L-serine => L-Serine. O-Phospho-L-serine + H2O <=> L-Serine + Orthophosphate (R00582, EC 3.1.3.3). Catalysed by phosphoserine phosphatase: KQS_07125.

## Reaction sequence 7
Step 1: Oxaloacetate + Acetyl-CoA => Citrate. Citrate + CoA <=> Acetyl-CoA + H2O + Oxaloacetate (R00351, EC 2.3.3.1). Catalysed by citrate synthase: gltA (KQS_02960).
Step 2: Citrate => Isocitrate. Citrate <=> cis-Aconitate + H2O (R01325, EC 4.2.1.3). Catalysed by aconitate hydratase: acnA (KQS_10245); aconitate hydratase 2 / 2-methylisocitrate dehydratase: KQS_10250. Then: Isocitrate <=> cis-Aconitate + H2O (R01900, EC 4.2.1.3). Catalysed by aconitate hydratase: acnA; aconitate hydratase 2 / 2-methylisocitrate dehydratase: KQS_10250. Alternatively: Citrate <=> Isocitrate (R01324, EC 4.2.1.3). Catalysed by aconitate hydratase: acnA; aconitate hydratase 2 / 2-methylisocitrate dehydratase: KQS_10250.
Step 3: Isocitrate => 2-Oxoglutarate. Isocitrate + NADP+ <=> Oxalosuccinate + NADPH + H+ (R01899, EC 1.1.1.42). Catalysed by isocitrate dehydrogenase: icd2 (KQS_04390), icd1 (KQS_07990). Then: Oxalosuccinate <=> 2-Oxoglutarate + CO2 (R00268, EC 1.1.1.42). Catalysed by isocitrate dehydrogenase: icd2, icd1. Alternatively: Isocitrate + NADP+ <=> 2-Oxoglutarate + CO2 + NADPH + H+ (R00267, EC 1.1.1.42). Catalysed by isocitrate dehydrogenase: icd2, icd1.

## Reaction sequence 8
Step 1: L-Serine + L-Homocysteine => L-Cystathionine. L-Serine + L-Homocysteine <=> L-Cystathionine + H2O (R01290, EC 4.2.1.22). Catalysed by cystathionine beta-synthase: KQS_10835, KQS_10900.
Step 2: L-Cystathionine => L-Cysteine. L-Cystathionine + H2O <=> L-Cysteine + Ammonia + 2-Oxobutanoate (R01001, EC 4.4.1.1). Catalysed by cystathionine gamma-lyase: KQS_00460.

## Reaction sequence 9 (genes listed for only part of it)
Step 1: L-Aspartate => 4-Phospho-L-aspartate. ATP + L-Aspartate <=> ADP + 4-Phospho-L-aspartate (R00480, EC 2.7.2.4). Catalysed by aspartate kinase: lysC (KQS_12145); bifunctional aspartokinase / homoserine dehydrogenase 1: thrA (KQS_02430).
Step 2: 4-Phospho-L-aspartate => L-Aspartate 4-semialdehyde. L-Aspartate 4-semialdehyde + Orthophosphate + NADP+ <=> 4-Phospho-L-aspartate + NADPH + H+ (R02291, EC 1.2.1.11). Catalysed by aspartate-semialdehyde dehydrogenase: asd (KQS_12435).
Step 3: L-Aspartate 4-semialdehyde => (2S,4S)-4-Hydroxy-2,3,4,5-tetrahydrodipicolinate. L-Aspartate 4-semialdehyde + Pyruvate <=> (2S,4S)-4-Hydroxy-2,3,4,5-tetrahydrodipicolinate + H2O (R10147, EC 4.3.3.7). Catalysed by 4-hydroxy-tetrahydrodipicolinate synthase: dapA (KQS_09405).
Step 4: (2S,4S)-4-Hydroxy-2,3,4,5-tetrahydrodipicolinate => 2,3,4,5-Tetrahydrodipicolinate. 2,3,4,5-Tetrahydrodipicolinate + NAD+ + H2O <=> (2S,4S)-4-Hydroxy-2,3,4,5-tetrahydrodipicolinate + NADH + H+ (R04198, EC 1.17.1.8). Catalysed by 4-hydroxy-tetrahydrodipicolinate reductase: dapB (KQS_10570). Alternatively: 2,3,4,5-Tetrahydrodipicolinate + NADP+ + H2O <=> (2S,4S)-4-Hydroxy-2,3,4,5-tetrahydrodipicolinate + NADPH + H+ (R04199, EC 1.17.1.8). Catalysed by 4-hydroxy-tetrahydrodipicolinate reductase: dapB.
Step 5: 2,3,4,5-Tetrahydrodipicolinate => N-Succinyl-2-L-amino-6-oxoheptanedioate. Succinyl-CoA + 2,3,4,5-Tetrahydrodipicolinate + H2O <=> CoA + N-Succinyl-2-L-amino-6-oxoheptanedioate (R04365, EC 2.3.1.117). Catalysed by 2,3,4,5-tetrahydropyridine-2,6-dicarboxylate N-succinyltransferase: dapD (KQS_04700).
Step 6: N-Succinyl-2-L-amino-6-oxoheptanedioate => N-Succinyl-LL-2,6-diaminoheptanedioate. N-Succinyl-LL-2,6-diaminoheptanedioate + 2-Oxoglutarate <=> N-Succinyl-2-L-amino-6-oxoheptanedioate + L-Glutamate (R04475, EC 2.6.1.17). Catalysed by acetylornithine/N-succinyldiaminopimelate aminotransferase: argD (KQS_05170).
Step 7: N-Succinyl-LL-2,6-diaminoheptanedioate => LL-2,6-Diaminoheptanedioate. Reaction R02734. No gene is listed for this step.
Step 8: LL-2,6-Diaminoheptanedioate <=> meso-2,6-Diaminoheptanedioate (R02735, EC 5.1.1.7). Catalysed by diaminopimelate epimerase: dapF (KQS_10210).
Step 9: meso-2,6-Diaminoheptanedioate => L-Lysine. meso-2,6-Diaminoheptanedioate <=> L-Lysine + CO2 (R00451, EC 4.1.1.20). Catalysed by diaminopimelate decarboxylase: lysA (KQS_05625).

## Reaction sequence 10 (genes listed for only part of it)
Step 1: Phosphoenolpyruvate + D-Erythrose 4-phosphate => 2-Dehydro-3-deoxy-D-arabino-heptonate 7-phosphate. Reaction R01826. No gene is listed for this step.
Step 2: 2-Dehydro-3-deoxy-D-arabino-heptonate 7-phosphate => 3-Dehydroquinate. 2-Dehydro-3-deoxy-D-arabino-heptonate 7-phosphate <=> 3-Dehydroquinate + Orthophosphate (R03083, EC 4.2.3.4). Catalysed by 3-dehydroquinate synthase: aroB (KQS_06780).
Step 3: 3-Dehydroquinate => 3-Dehydroshikimate. 3-Dehydroquinate <=> 3-Dehydroshikimate + H2O (R03084, EC 4.2.1.10). Catalysed by 3-dehydroquinate dehydratase II: aroQ (KQS_10880).
Step 4: 3-Dehydroshikimate => Shikimate. Reaction R02413. No gene is listed for this step.
Step 5: Shikimate => Shikimate 3-phosphate. ATP + Shikimate <=> ADP + Shikimate 3-phosphate (R02412, EC 2.7.1.71). Catalysed by shikimate kinase: aroK (KQS_04675).
Step 6: Shikimate 3-phosphate => 5-O-(1-Carboxyvinyl)-3-phosphoshikimate. Phosphoenolpyruvate + Shikimate 3-phosphate <=> Orthophosphate + 5-O-(1-Carboxyvinyl)-3-phosphoshikimate (R03460, EC 2.5.1.19). Catalysed by 3-phosphoshikimate 1-carboxyvinyltransferase: aroA (KQS_02570).
Step 7: 5-O-(1-Carboxyvinyl)-3-phosphoshikimate => Chorismate. 5-O-(1-Carboxyvinyl)-3-phosphoshikimate <=> Chorismate + Orthophosphate (R01714, EC 4.2.3.5). Catalysed by chorismate synthase: aroC (KQS_07090).

## Reaction sequence 11 (genes listed for only part of it)
Step 1: L-Aspartate => 4-Phospho-L-aspartate. Reaction R00480 (lysC, thrA), as in step 1 of reaction sequence 9.
Step 2: 4-Phospho-L-aspartate => L-Aspartate 4-semialdehyde. Reaction R02291 (asd), as in step 2 of reaction sequence 9.
Step 3: L-Aspartate 4-semialdehyde => L-Homoserine. L-Homoserine + NAD+ <=> L-Aspartate 4-semialdehyde + NADH + H+ (R01773, EC 1.1.1.3). Catalysed by bifunctional aspartokinase / homoserine dehydrogenase 1: thrA. Alternatively: L-Homoserine + NADP+ <=> L-Aspartate 4-semialdehyde + NADPH + H+ (R01775, EC 1.1.1.3). Catalysed by bifunctional aspartokinase / homoserine dehydrogenase 1: thrA.
Step 4: L-Homoserine => O-Succinyl-L-homoserine. Reaction R01777. No gene is listed for this step.
Step 5: O-Succinyl-L-homoserine => L-Cystathionine. Reaction R03260. No gene is listed for this step.
Step 6: From the product of step 3: L-Homoserine => O-Phospho-L-homoserine. Reaction R01771. No gene is listed for this step.
Step 7: O-Phospho-L-homoserine => L-Cystathionine. Reaction R13363. No gene is listed for this step.
Step 8: L-Cystathionine => L-Homocysteine. Reaction R01286. No gene is listed for this step.
Step 9: L-Homocysteine => L-Methionine. 5-Methyltetrahydrofolate + L-Homocysteine <=> Tetrahydrofolate + L-Methionine (R00946, EC 2.1.1.13). Catalysed by 5-methyltetrahydrofolate--homocysteine methyltransferase: KQS_02445, KQS_02455.

## Reaction sequence 12
Step 1: Chorismate <=> Prephenate (R01715, EC 5.4.99.5). Catalysed by chorismate mutase: KQS_02530.
Step 2: Prephenate => Phenylpyruvate. Prephenate <=> Phenylpyruvate + H2O + CO2 (R01373, EC 4.2.1.51). Catalysed by prephenate dehydratase: pheA (KQS_02525).
Step 3: Phenylpyruvate => L-Phenylalanine. L-Phenylalanine + 2-Oxoglutarate <=> Phenylpyruvate + L-Glutamate (R00694, EC 2.6.1.1, 2.6.1.9). Catalysed by aspartate aminotransferase: aspC2 (KQS_08725), aspC1 (KQS_11880); histidinol-phosphate aminotransferase: hisC.

## Reaction sequence 13 (genes listed for only part of it)
Step 1: D-Ribulose 5-phosphate + Formaldehyde <=> D-arabino-Hex-3-ulose 6-phosphate. Reaction R05338. No gene is listed for this step.
Step 2: D-arabino-Hex-3-ulose 6-phosphate <=> D-Fructose 6-phosphate. Reaction R05339. No gene is listed for this step.
Step 3: D-Fructose 6-phosphate <=> D-Fructose 1,6-bisphosphate. ATP + D-Fructose 6-phosphate <=> ADP + D-Fructose 1,6-bisphosphate (R00756, EC 2.7.1.11). Catalysed by 6-phosphofructokinase 1: pfkA (KQS_06655).
Step 4: D-Fructose 1,6-bisphosphate <=> D-Glyceraldehyde 3-phosphate. D-Fructose 1,6-bisphosphate <=> Glycerone phosphate + D-Glyceraldehyde 3-phosphate (R01068, EC 4.1.2.13). Catalysed by fructose-bisphosphate aldolase, class II: fbaA (KQS_02395).

## Further reactions
N-Acetyl-L-glutamate 5-semialdehyde => N-Acetylornithine. N-Acetylornithine + 2-Oxoglutarate <=> N-Acetyl-L-glutamate 5-semialdehyde + L-Glutamate (R02283, EC 2.6.1.11). Catalysed by acetylornithine/N-succinyldiaminopimelate aminotransferase: argD.
L-Threonine => 2-Oxobutanoate. L-Threonine <=> 2-Oxobutanoate + Ammonia (R00996, EC 4.3.1.19). Catalysed by threonine dehydratase: ilvA (KQS_05850).
L-Methionine => S-Adenosyl-L-methionine. Orthophosphate + Diphosphate + S-Adenosyl-L-methionine <=> ATP + L-Methionine + H2O (R00177, EC 2.5.1.6). Catalysed by S-adenosylmethionine synthetase: metK (KQS_02410).
(S)-1-Pyrroline-5-carboxylate => L-Proline. L-Proline + NADP+ <=> (S)-1-Pyrroline-5-carboxylate + NADPH + H+ (R01251, EC 1.5.1.2). Catalysed by pyrroline-5-carboxylate reductase: proC (KQS_06525).
3-(4-Hydroxyphenyl)pyruvate => L-Tyrosine. L-Tyrosine + 2-Oxoglutarate <=> 3-(4-Hydroxyphenyl)pyruvate + L-Glutamate (R00734, EC 2.6.1.1, 2.6.1.9). Catalysed by aspartate aminotransferase: aspC2, aspC1; histidinol-phosphate aminotransferase: hisC.
L-Arogenate => L-Phenylalanine. L-Arogenate <=> L-Phenylalanine + H2O + CO2 (R00691, EC 4.2.1.51). Catalysed by prephenate dehydratase: pheA.
D-Ribose 5-phosphate => 5-Phospho-alpha-D-ribose 1-diphosphate. ATP + D-Ribose 5-phosphate <=> AMP + 5-Phospho-alpha-D-ribose 1-diphosphate (R01049, EC 2.7.6.1). Catalysed by ribose-phosphate pyrophosphokinase: prsA (KQS_00450).
L-Aspartate <=> Oxaloacetate. L-Aspartate + 2-Oxoglutarate <=> Oxaloacetate + L-Glutamate (R00355, EC 2.6.1.1). Catalysed by aspartate aminotransferase: aspC2, aspC1.
L-Aspartate => L-Asparagine. ATP + L-Aspartate + L-Glutamine + H2O <=> AMP + Diphosphate + L-Asparagine + L-Glutamate (R00578, EC 6.3.5.4). Catalysed by asparagine synthase (glutamine-hydrolysing): KQS_02260, asnB (KQS_03410), KQS_09230.
L-Glutamate => L-Glutamine. ATP + L-Glutamate + Ammonia <=> ADP + Orthophosphate + L-Glutamine (R00253, EC 6.3.1.2). Catalysed by glutamine synthetase: glnA (KQS_06465).
L-Threonine <=> Glycine. L-Threonine <=> Glycine + Acetaldehyde (R00751, EC 4.1.2.48). Catalysed by threonine aldolase: ltaE (KQS_05570).
Glycine <=> L-Serine. 5,10-Methylenetetrahydrofolate + Glycine + H2O <=> Tetrahydrofolate + L-Serine (R00945, EC 2.1.2.1). Catalysed by glycine hydroxymethyltransferase: glyA (KQS_05670).
L-Serine => Pyruvate. L-Serine <=> Pyruvate + Ammonia (R00220, EC 4.3.1.17, 4.3.1.19). Catalysed by L-serine dehydratase: sdaA (KQS_08630); threonine dehydratase: ilvA.
(S)-1-Pyrroline-5-carboxylate => L-Proline. L-Proline + NAD+ <=> (S)-1-Pyrroline-5-carboxylate + NADH + H+ (R01248, EC 1.5.1.2). Catalysed by pyrroline-5-carboxylate reductase: proC.
L-Phenylalanine => L-Tyrosine. Tetrahydrobiopterin + L-Phenylalanine + Oxygen <=> Dihydrobiopterin + L-Tyrosine + H2O (R01795, EC 1.14.16.1). Catalysed by phenylalanine-4-hydroxylase: phhA (KQS_10995).
L-Histidinol => L-Histidine. L-Histidinol + 2 NAD+ + H2O <=> L-Histidine + 2 NADH + 2 H+ (R01158, EC 1.1.1.23). Catalysed by histidinol dehydrogenase: hisD.
L-Leucine <=> 4-Methyl-2-oxopentanoate. L-Leucine + 2-Oxoglutarate <=> 4-Methyl-2-oxopentanoate + L-Glutamate (R01090, EC 2.6.1.42). Catalysed by branched-chain amino acid aminotransferase: ilvE, KQS_06180.

This pathway is Biosynthesis of amino acids - Flavobacterium indicum.
KEGG pathway fin01230
Class: Pathway map

This map presents a modular architecture of the biosynthesis pathways of twenty amino acids, which may be viewed as consisting of the core part and its extensions. The core part is the KEGG module for conversion of three-carbon compounds from glyceraldehyde-3P to pyruvate, together with the pathways around serine and glycine. This KEGG module is the most conserved one in the KEGG MODULE database and is found in almost all the completely sequenced genomes. The extensions are the pathways containing the reaction modules RM001, RM033, RM032, and RM002 for biosynthesis of branched-chain amino acids (left) and basic amino acids (bottom), and the pathways for biosynthesis of histidine and aromatic amino acids (top right). It is interesting to note that the so-called essential amino acids that cannot be synthesized in human and other organisms generally appear in these extensions. Furthermore, the bottom extension of basic amino acids appears to be most divergent containing multiple pathways for lysine biosynthesis and multiple gene sets for arginine biosynthesis.

## Modules complete in this genome
Valine/isoleucine biosynthesis, pyruvate => valine / 2-oxobutanoate => isoleucine (M00019)
Serine biosynthesis, glycerate-3P => serine (M00020)
Tryptophan biosynthesis, chorismate => tryptophan (M00023)
Histidine biosynthesis, PRPP => histidine (M00026)
Cysteine biosynthesis, homocysteine + serine => cysteine (M00338)
Citrate cycle, first carbon oxidation, oxaloacetate => 2-oxoglutarate (M00010)
Glycolysis, core module involving three-carbon compounds (M00002)
PRPP biosynthesis, ribose-5P => PRPP (M00005)
Pentose phosphate pathway, non-oxidative phase, fructose-6P => ribose-5P (M00007)
Isoleucine biosynthesis, threonine => 2-oxobutanoate => isoleucine (M00570)
